Cysteine and methionine metabolism in Staphylococcus warneri
Subsystem of Staphylococcus_warneri (RamanLab/Metabolic-Modelling-of-the-ISS-Microbiome), a genome-scale metabolic model of Staphylococcus warneri. It holds 10 reactions and 9 genes.
The model file names no subsystems; reactions are grouped by the subsystem or pathway that their identifiers have in BiGG, VMH, KEGG or MetaCyc, so a group may be only a fragment of its pathway.

1. acetyl-CoA:L-serine O-acetyltransferase, EC 2.3.1.30
   Acetyl-CoA + L-Serine -> CoA + O-Acetyl-L-serine  (cytosol)
   Genes: cysE [D3P10_RS11335]

2. O3-acetyl-L-serine:hydrogen-sulfide 2-amino-2-carboxyethyltransferase, EC 2.5.1.65, 2.5.1.47
   H2S + O-Acetyl-L-serine -> Acetate + L-Cysteine  (cytosol)
   Genes: cysK [D3P10_RS11495]

3. O-Acetyl-L-homoserine succinate-lyase (adding cysteine), EC 2.5.1.48
   L-Cysteine + O-Acetyl-L-homoserine <-> Acetate + H+ + Cystathionine  (cytosol)
   Genes: D3P10_RS12155

4. L-Cysteine hydrogen-sulfide-lyase (deaminating; pyruvate-forming), EC 4.4.1.28, 4.4.1.1, 4.1.99.1, 4.4.1.8
   H2O + L-Cysteine -> NH3 + Pyruvate + H+ + H2S  (cytosol)
   Genes: D3P10_RS11815 or metC [D3P10_RS12160]

5. Methylthioadenosine methylthioribohydrolase, EC 3.2.2.9, 3.2.2.16
   H2O + 5-Methylthioadenosine <-> Adenine + 5-Methylthio-D-ribose  (cytosol)
   Genes: mtnN [D3P10_RS06055]

6. S-Adenosyl-L-homocysteine homocysteinylribohydrolase, EC 3.2.2.9
   H2O + S-Adenosyl-homocysteine <-> Adenine + S-Ribosylhomocysteine  (cytosol)
   Genes: mtnN [D3P10_RS06055]

7. 5-Methyltetrahydropteroyltri-L-glutamate:L-homocysteine S-methyltransferase, EC 2.1.1.14
   Homocysteine + 5-Methyltetrahydropteroyltri-L-glutamate <-> L-Methionine + Tetrahydropteroyltri-L-glutamate  (cytosol)
   Genes: metE [D3P10_RS12170]

8. ATP:L-methionine S-adenosyltransferase, EC 2.5.1.6
   H2O + ATP + L-Methionine -> Phosphate + PPi + S-Adenosyl-L-methionine + H+  (cytosol)
   Genes: metK [D3P10_RS05195]

9. O-Succinyl-L-homoserine succinate-lyase (deaminating; 2-oxobutanoate-forming), EC 2.5.1.48, 4.3.1.-
   H2O + O-Succinyl-L-homoserine -> NH3 + Succinate + H+ + 2-Oxobutyrate  (cytosol)
   Genes: D3P10_RS12155

10. Acetyl-CoA:L-homoserine O-acetyltransferase, EC 2.3.1.31
   Acetyl-CoA + L-Homoserine -> CoA + O-Acetyl-L-homoserine  (cytosol)
   Genes: metX [D3P10_RS00195]

Genes: cysE, mtnN, cysK, metE, D3P10_RS11815, metC, metK, D3P10_RS12155, metX